SRR9206183.asm1 (Gibbons-Lab/2021_microbiome_course_data): Lipids
Organism: an organism or community that the file does not name
4 reactions and 6 genes.
The model file names no subsystems; reactions are grouped by the subsystem or pathway that their identifiers have in BiGG, VMH, KEGG or MetaCyc, so a group may be only a fragment of its pathway.

1. Acyl CoA dehydrogenase  decanoyl CoA (ACOAD4_1), EC 1.3.99.3
   Decanoyl CoA + NAD+ <=> Trans-Dec-2-enoyl-CoA + H+ + NADH  (cytosol)
   Genes: k141_34_56
   MetaNetX MNXR95312

2. Acyl CoA dehydrogenase  dodecanoyl CoA (ACOAD5_1)
   Dodecanoyl CoA n C120CoA + NAD+ <=> H+ + NADH + Trans Dodec 2 enoyl CoA  (cytosol)
   Genes: k141_34_56
   MetaNetX MNXR95314

3. Acyl-CoA dehydrogenase (hexadecanoyl-CoA) (ACOAD7)
   NAD+ + Palmitoyl-CoA (n-C16:0CoA) <=> H+ + Trans-Hexadec-2-enoyl-CoA + NADH  (cytosol)
   Genes: k141_34_56
   Rhea 46072, 46073; MetaNetX MNXR95316

4. B-ketoacyl synthetase (n-C14:0) (KAS2), EC 2.3.1.41
   Acetyl-CoA + 17 H+ + 6 Malonyl CoA + 12 NADPH => 6 CO2 + 7 CoA + 5 H2O + 12 NADP+ + Tetradecanoate (n-C14:0)  (cytosol)
   Genes: (k141_109_57 and k141_121_24 and k141_49_3 and k141_72_442) or (k141_109_57 and k141_121_24 and k141_20_133 and k141_49_3 and k141_72_442)
   MetaNetX MNXR100917

Genes: k141_34_56, k141_109_57, k141_121_24, k141_49_3, k141_72_442, k141_20_133